Prokaryote_Universal (emmamglass/reconstructor): protein O-glycosylation (Neisseria)
Organism: an organism or community that the file does not name
8 reactions.
The model file names no subsystems; reactions are grouped by the subsystem or pathway that their identifiers have in BiGG, VMH, KEGG or MetaCyc, so a group may be only a fragment of its pathway.

1. galactosaminyl-alpha1,3-N,N'-diacetylbacillosaminyl-alpha1-diphospho-di-trans,octa-cis-undecaprenol synthase (rxn23573_c), EC 2.4.1.-
   UDP-galactose + 2,4-diacetamido-2,4,6-trideoxy-1-O-{[({[(2Z,6Z,10Z,14Z,18Z,22Z,26Z,30E,34E,38E)-3,7,11,15,19,23,27,31,35,39,43-undecamethyltetratetraconta-2,6,10,14,18,22,26,30,34,38,42-undecaen-1-yl]oxy}phosphinato)oxy]phosphinato}-alpha-D-glucopyranose <-> UDP + alpha-D-galactosyl-(1->3)-N,N'-diacetyl-alpha-D-bacillosaminyl-diphospho-di-trans,octa-cis-undecaprenol  (cytosol)

2. (galactosaminyl)2-N,N'-diacetylbacillosaminyl-alpha1-diphospho-di-trans,octa-cis-undecaprenol synthase (rxn23574_c), EC 2.4.1.-
   UDP-galactose + alpha-D-galactosyl-(1->3)-N,N'-diacetyl-alpha-D-bacillosaminyl-diphospho-di-trans,octa-cis-undecaprenol <-> UDP + (galactosaminyl)2-N,N'-diacetylbacillosaminyl-alpha1-diphospho-di-trans,octa-cis-undecaprenol  (cytosol)

3. Oligosaccharide Transferase To O-Glycosylate Proteins (rxn23576_c), EC 2.4.1.-
   (galactosaminyl)2-N,N'-diacetylbacillosaminyl-alpha1-diphospho-di-trans,octa-cis-undecaprenol + Protein-L-serines <-> Bactoprenyl diphosphate + Protein-trisaccharide-L-ser  (cytosol)

4. Oligosaccharide Transferase To O-Glycosylate Proteins (rxn23577_c), EC 2.4.1.-
   alpha-D-glucosyl-(1->3)-N,N'-diacetyl-alpha-D-bacillosaminyl-diphospho-di-trans,octa-cis-undecaprenol + Protein-L-serines <-> Bactoprenyl diphosphate + Protein-disaccharide-L-ser  (cytosol)

5. Oligosaccharide Transferase To O-Glycosylate Proteins (rxn41251_c)
   (galactosaminyl)2-N,N'-diacetylbacillosaminyl-alpha1-diphospho-di-trans,octa-cis-undecaprenol + Protein-L-serines <-> (2Z,6Z,10Z,14Z,18Z,22Z,26Z,30E,34E,38E)-3,7,11,15,19,23,27,31,35,39,43-undecamethyltetratetraconta-2,6,10,14,18,22,26,30,34,38,42-undecaen-1-yl diphosphate + Protein-trisaccharide-L-ser  (cytosol)

6. rxn47632_c
   alpha-D-galactosyl-(1->3)-N,N'-diacetyl-alpha-D-bacillosaminyl-diphospho-di-trans,octa-cis-undecaprenol + UDP-D-galactopyranose <-> UDP + (galactosaminyl)2-N,N'-diacetylbacillosaminyl-alpha1-diphospho-di-trans,octa-cis-undecaprenol  (cytosol)

7. rxn41688_c
   2,4-diacetamido-2,4,6-trideoxy-1-O-{[({[(2Z,6Z,10Z,14Z,18Z,22Z,26Z,30E,34E,38E)-3,7,11,15,19,23,27,31,35,39,43-undecamethyltetratetraconta-2,6,10,14,18,22,26,30,34,38,42-undecaen-1-yl]oxy}phosphinato)oxy]phosphinato}-alpha-D-glucopyranose + UDP-D-galactopyranose <-> UDP + alpha-D-galactosyl-(1->3)-N,N'-diacetyl-alpha-D-bacillosaminyl-diphospho-di-trans,octa-cis-undecaprenol  (cytosol)

8. glucosaminyl-alpha1,3-N,N'-diacetylbacillosaminyl-alpha1-diphospho-di-trans,octa-cis-undecaprenol synthase (rxn23575_c), EC 2.4.1.-
   UDP-glucose + 2,4-diacetamido-2,4,6-trideoxy-1-O-{[({[(2Z,6Z,10Z,14Z,18Z,22Z,26Z,30E,34E,38E)-3,7,11,15,19,23,27,31,35,39,43-undecamethyltetratetraconta-2,6,10,14,18,22,26,30,34,38,42-undecaen-1-yl]oxy}phosphinato)oxy]phosphinato}-alpha-D-glucopyranose <-> UDP + alpha-D-glucosyl-(1->3)-N,N'-diacetyl-alpha-D-bacillosaminyl-diphospho-di-trans,octa-cis-undecaprenol  (cytosol)